Lactobacillus aviarius strain UMNLAv11 (Tjmoutinho/Lactobacillus): Ubiquinone and other terpenoid-quinone biosynthesis
Organism: Ligilactobacillus aviarius
7 reactions and 1 gene.
The model file names no subsystems; reactions are grouped by the subsystem or pathway that their identifiers have in BiGG, VMH, KEGG or MetaCyc, so a group may be only a fragment of its pathway.

- 2-Oxoglutarate + L-Tyrosine ⇌ L-Glutamate + p-hydroxyphenylpyruvate in the cytosol. L-Tyrosine:2-oxoglutarate aminotransferase (EC 2.6.1.1, 2.6.1.5, 2.6.1.57), encoded by 1606__SBML_DOT;SBML_DOT__peg_._78.
- S-Adenosyl-L-methionine + 2-Octaprenyl-6-hydroxyphenol → S-Adenosyl-homocysteine + H+ + 2-Octaprenyl-6-methoxyphenol in the cytosol. S-adenosyl-L-methionine:3-(all-trans-octaprenyl)benzene-1,2-diol 2-O-methyltransferase (EC 2.1.1.222), no gene assigned.
- 4-Hydroxybenzoate + Farnesylfarnesylgeraniol → PPi + H+ + 3-Octaprenyl-4-hydroxybenzoate in the cytosol. all-trans-octaprenyl-diphosphate:4-hydroxybenzoate 3-octaprenyltransferase (EC 2.5.1.-, 2.5.1.39), no gene assigned.
- H+ + 3-Octaprenyl-4-hydroxybenzoate → CO2 + 2-Octaprenylphenol in the cytosol. 3-octaprenyl-4-hydroxybenzoate carboxy-lyase (EC 4.1.1.-), no gene assigned.
- S-Adenosyl-L-methionine + 2-Octaprenyl-6-methoxy-1,4-benzoquinone → S-Adenosyl-homocysteine + H+ + 2-Octaprenyl-3-methyl-6-methoxy-1,4-benzoquinone in the cytosol. rxn03397_c (EC 2.1.1.201), no gene assigned.
- NADPH + O2 + H+ + 2-Octaprenyl-3-methyl-6-methoxy-1,4-benzoquinone → H2O + NADP + 2-Octaprenyl-3-methyl-5-hydroxy-6-methoxy-1,4-benzoquinone in the cytosol. 2-Octaprenyl-3-methyl-6-methoxy-1,4-benzoquinone ,NADPH2:oxygen oxidoreductase (EC 1.14.13.-), no gene assigned.
- S-Adenosyl-L-methionine + 2-Octaprenyl-3-methyl-5-hydroxy-6-methoxy-1,4-benzoquinone → S-Adenosyl-homocysteine + H+ + Ubiquinone-8 in the cytosol. 3-demethylubiquinone-9 3-o-methyltransferase (EC 2.1.1.64), no gene assigned.